Pyrimidine metabolism in an organism or community that the file does not name
Subsystem of bin36.mdl (vicru93/Community-scale-metabolic-modelling-in-AD), a genome-scale metabolic model of an organism or community that the file does not name. It holds 33 reactions and 47 genes.
The model file names no subsystems; reactions are grouped by the subsystem or pathway that their identifiers have in BiGG, VMH, KEGG or MetaCyc, so a group may be only a fragment of its pathway.

- ATP + CMP + H+ <=> ADP + CDP in the cytosol. ATP:CMP phosphotransferase (EC 2.7.4.14, 2.7.4.25), encoded by bin36.fa_assembly.RAST.CDS.141 and bin36.fa_assembly.RAST.CDS.141_mRNA.
- ATP + CDP <=> ADP + CTP in the cytosol. ATP:CDP phosphotransferase (EC 2.7.4.6), encoded by bin36.fa_assembly.RAST.CDS.795_mRNA and bin36.fa_assembly.RAST.CDS.795.
- CTP + trdrd => H2O + dCTP + trdox in the cytosol. 2'-Deoxyuridine 5'-triphosphate:oxydized-thioredoxin 2'-oxidoreductase (EC 1.17.4.2), encoded by bin36.fa_assembly.RAST.CDS.1282_mRNA and bin36.fa_assembly.RAST.CDS.1282.
- ATP + dCDP <=> ADP + dCTP in the cytosol. ATP:dCDP phosphotransferase (EC 2.7.4.6), encoded by bin36.fa_assembly.RAST.CDS.795_mRNA and bin36.fa_assembly.RAST.CDS.795.
- H2O + H+ + dCTP => NH3 + dUTP in the cytosol. dCTP aminohydrolase (EC 3.5.4.13), encoded by bin36.fa_assembly.RAST.CDS.9_mRNA and bin36.fa_assembly.RAST.CDS.9.
- ATP + dUDP <=> ADP + dUTP in the cytosol. ATP:dUDP phosphotransferase (EC 2.7.4.6), encoded by bin36.fa_assembly.RAST.CDS.795_mRNA and bin36.fa_assembly.RAST.CDS.795.
- H2O + dUTP => PPi + 2 H+ + dUMP in the cytosol. dUTP nucleotidohydrolase (EC 3.6.1.23, 3.6.1.19), encoded by bin36.fa_assembly.RAST.CDS.1225_mRNA and bin36.fa_assembly.RAST.CDS.1225.
- ATP + H+ + dUMP <=> ADP + dUDP in the cytosol. ATP:dUMP phosphotransferase (EC 2.7.4.9, 2.7.4.4), encoded by bin36.fa_assembly.RAST.CDS.86_mRNA and bin36.fa_assembly.RAST.CDS.555 and bin36.fa_assembly.RAST.CDS.555_mRNA and bin36.fa_assembly.RAST.CDS.86.
- H2O + dUMP => Phosphate + Deoxyuridine in the cytosol. 2'-Deoxyuridine 5'-monophosphate phosphohydrolase (EC 3.1.3.5), encoded by (bin36.fa_assembly.RAST.CDS.1367_mRNA and bin36.fa_assembly.RAST.CDS.1367) or (bin36.fa_assembly.RAST.CDS.1316_mRNA and bin36.fa_assembly.RAST.CDS.1316).
- 5-10-Methylenetetrahydrofolate + dUMP => dTMP + Dihydrofolate in the cytosol. 5,10-Methylenetetrahydrofolate:dUMP C-methyltransferase (EC 2.1.1.45), encoded by bin36.fa_assembly.RAST.CDS.244 and bin36.fa_assembly.RAST.CDS.244_mRNA and bin36.fa_assembly.RAST.CDS.319 and bin36.fa_assembly.RAST.CDS.319_mRNA.
- H2O + dTMP => Phosphate + Thymidine in the cytosol. Thymidylate 5'-phosphohydrolase (EC 3.1.3.5, 3.1.3.35), encoded by (bin36.fa_assembly.RAST.CDS.1367_mRNA and bin36.fa_assembly.RAST.CDS.1367) or (bin36.fa_assembly.RAST.CDS.1316_mRNA and bin36.fa_assembly.RAST.CDS.1316).
- ATP + H+ + dTMP <=> ADP + dTDP in the cytosol. ATP:dTMP phosphotransferase (EC 2.7.4.13, 2.7.4.12, 2.7.4.9), encoded by bin36.fa_assembly.RAST.CDS.86_mRNA and bin36.fa_assembly.RAST.CDS.555 and bin36.fa_assembly.RAST.CDS.555_mRNA and bin36.fa_assembly.RAST.CDS.86.
- ATP + dTDP <=> ADP + TTP in the cytosol. ATP:dTDP phosphotransferase (EC 2.7.4.6), encoded by bin36.fa_assembly.RAST.CDS.795_mRNA and bin36.fa_assembly.RAST.CDS.795.
- NADPH + H+ + trdox <=> NADP + trdrd in the cytosol. NADPH:oxidized-thioredoxin oxidoreductase (EC 1.6.4.5, 1.8.1.9), encoded by bin36.fa_assembly.RAST.CDS.1116 and bin36.fa_assembly.RAST.CDS.1116_mRNA.
- UTP + trdrd => H2O + dUTP + trdox in the cytosol. 2'-Deoxyuridine 5'-triphosphate:oxydized-thioredoxin 2'-oxidoreductase (EC 1.17.4.2), encoded by bin36.fa_assembly.RAST.CDS.1282_mRNA and bin36.fa_assembly.RAST.CDS.1282.
- H2O + CTP + H+ => NH3 + UTP in the cytosol. CTP aminohydrolase (EC 3.5.4.13), encoded by bin36.fa_assembly.RAST.CDS.9_mRNA and bin36.fa_assembly.RAST.CDS.9.
- H2O + ATP + L-Glutamine + UTP => ADP + Phosphate + L-Glutamate + CTP + 2 H+ in the cytosol. UTP:L-glutamine amido-ligase (ADP-forming) (EC 6.3.4.2), encoded by bin36.fa_assembly.RAST.CDS.722 and bin36.fa_assembly.RAST.CDS.722_mRNA.
- ATP + NH3 + UTP => ADP + Phosphate + CTP + 2 H+ in the cytosol. UTP:ammonia ligase(ADP-forming) (EC 6.3.4.2), encoded by bin36.fa_assembly.RAST.CDS.722 and bin36.fa_assembly.RAST.CDS.722_mRNA.
- ATP + UDP <=> ADP + UTP in the cytosol. ATP:UDP phosphotransferase (EC 2.7.4.6), encoded by bin36.fa_assembly.RAST.CDS.795_mRNA and bin36.fa_assembly.RAST.CDS.795.
- ATP + 2'-Deoxy-5-hydroxymethylcytidine-5'-diphosphate => ADP + 2'-Deoxy-5-hydroxymethylcytidine-5'-triphosphate in the cytosol. ATP:2'-deoxy-5-hydroxymethylcytidine-5'-diphosphate phosphotransferase (EC 2.7.4.6), encoded by bin36.fa_assembly.RAST.CDS.795_mRNA and bin36.fa_assembly.RAST.CDS.795.
- ATP + H+ + dCMP <=> ADP + dCDP in the cytosol. ATP:dCMP phosphotransferase (EC 2.7.4.14, 2.7.4.25), encoded by bin36.fa_assembly.RAST.CDS.141 and bin36.fa_assembly.RAST.CDS.141_mRNA.
- H2O + dCMP => Phosphate + Deoxycytidine in the cytosol. 2'-Deoxycytidine 5'-monophosphate phosphohydrolase (EC 3.1.3.5, 3.1.3.-), encoded by (bin36.fa_assembly.RAST.CDS.1367_mRNA and bin36.fa_assembly.RAST.CDS.1367) or (bin36.fa_assembly.RAST.CDS.1316_mRNA and bin36.fa_assembly.RAST.CDS.1316).
- H2O + H+ + Cytosine => NH3 + Uracil in the cytosol. Cytosine aminohydrolase (EC 3.5.4.1), encoded by bin36.fa_assembly.RAST.CDS.1281 and bin36.fa_assembly.RAST.CDS.1281_mRNA.
- H2O + S-Dihydroorotate <=> H+ + N-Carbamoyl-L-aspartate in the cytosol. (S)-Dihydroorotate amidohydrolase (EC 3.5.2.3), encoded by bin36.fa_assembly.RAST.CDS.932 and bin36.fa_assembly.RAST.CDS.932_mRNA.
- H2O + CMP => Phosphate + Cytidine in the cytosol. Cytidine-5'-monophosphate phosphohydrolase (EC 3.1.3.5, 3.1.3.91), encoded by (bin36.fa_assembly.RAST.CDS.1367_mRNA and bin36.fa_assembly.RAST.CDS.1367) or (bin36.fa_assembly.RAST.CDS.1316_mRNA and bin36.fa_assembly.RAST.CDS.1316).
- H2O + H+ + 5-Methylcytosine => NH3 + Thymine in the cytosol. 5-Methylcytosine aminohydrolase (EC 3.5.4.1), encoded by bin36.fa_assembly.RAST.CDS.1281 and bin36.fa_assembly.RAST.CDS.1281_mRNA.
- H2O + 2 ATP + L-Glutamine + H2CO3 => 2 ADP + Phosphate + L-Glutamate + 2 H+ + Carbamoylphosphate in the cytosol. hydrogen-carbonate:L-glutamine amido-ligase (ADP-forming, carbamate-phosphorylating) (EC 6.3.5.5), encoded by bin36.fa_assembly.RAST.CDS.469 and bin36.fa_assembly.RAST.CDS.468_mRNA and bin36.fa_assembly.RAST.CDS.468 and bin36.fa_assembly.RAST.CDS.469_mRNA.
- L-Aspartate + Carbamoylphosphate => Phosphate + H+ + N-Carbamoyl-L-aspartate in the cytosol. Carbamoyl-phosphate:L-aspartate carbamoyltransferase (EC 2.1.3.2), encoded by (bin36.fa_assembly.RAST.CDS.1383 and bin36.fa_assembly.RAST.CDS.1383_mRNA) or (bin36.fa_assembly.RAST.CDS.335 and bin36.fa_assembly.RAST.CDS.335_mRNA).
- NAD + S-Dihydroorotate <=> NADH + H+ + Orotate in the cytosol. (S)-dihydroorotate:NAD+ oxidoreductase (EC 1.3.3.2, 1.3.1.14), encoded by (bin36.fa_assembly.RAST.CDS.991_mRNA and bin36.fa_assembly.RAST.CDS.991) or (bin36.fa_assembly.RAST.CDS.992_mRNA and bin36.fa_assembly.RAST.CDS.992).
- PRPP + Orotate => PPi + H+ + Orotidylic acid in the cytosol. Orotidine-5'-phosphate:diphosphate phospho-alpha-D-ribosyl-transferase (EC 2.4.2.10), encoded by bin36.fa_assembly.RAST.CDS.23 and bin36.fa_assembly.RAST.CDS.23_mRNA.
- H+ + Orotidylic acid => CO2 + UMP in the cytosol. orotidine-5'-phosphate carboxy-lyase (UMP-forming) (EC 4.1.1.23), encoded by bin36.fa_assembly.RAST.CDS.582_mRNA and bin36.fa_assembly.RAST.CDS.582.
- H2O + UMP => Phosphate + Uridine in the cytosol. Uridine 5'-monophosphate phosphohydrolase (EC 3.1.3.5), encoded by (bin36.fa_assembly.RAST.CDS.1367_mRNA and bin36.fa_assembly.RAST.CDS.1367) or (bin36.fa_assembly.RAST.CDS.1316_mRNA and bin36.fa_assembly.RAST.CDS.1316).
- ATP + H+ + UMP <=> ADP + UDP in the cytosol. ATP:UMP phosphotransferase (EC 2.7.4.14, 2.7.4.22, 2.7.4.4), encoded by bin36.fa_assembly.RAST.CDS.406.